Nucleotide metabolism - Bacteroides hominis Tbg-22
KEGG pathway bhom01232
Organism: Bacteroides hominis Tbg-22
Derived from the reference map by orthology, which does not show that the pathway is active here.
Only part of this genome's gene assignments is listed here.
Class: Pathway map

## Reactions
dUTP => dUMP. dUTP + H2O <=> dUMP + Diphosphate (R02100, EC 3.6.1.23). Catalysed by dUTP diphosphatase: dut (OXB14_004810).
IMP => Inosine. IMP + H2O <=> Inosine + Orthophosphate (R01126, EC 3.1.3.5). Catalysed by 5'/3'-nucleotidase: surE (OXB14_006890).
AMP => Adenosine. AMP + H2O <=> Adenosine + Orthophosphate (R00183, EC 3.1.3.5). Catalysed by 5'/3'-nucleotidase: surE.
Xanthosine 5'-phosphate => GMP. ATP + Xanthosine 5'-phosphate + Ammonia <=> AMP + Diphosphate + GMP (R01230, EC 6.3.5.2). Catalysed by GMP synthase (glutamine-hydrolysing): guaA (OXB14_007780).
Xanthosine 5'-phosphate => GMP. ATP + Xanthosine 5'-phosphate + L-Glutamine + H2O <=> AMP + Diphosphate + GMP + L-Glutamate (R01231, EC 6.3.5.2). Catalysed by GMP synthase (glutamine-hydrolysing): guaA.
GMP => Guanosine. GMP + H2O <=> Guanosine + Orthophosphate (R01227, EC 3.1.3.5). Catalysed by 5'/3'-nucleotidase: surE.
Hypoxanthine => IMP. IMP + Diphosphate <=> Hypoxanthine + 5-Phospho-alpha-D-ribose 1-diphosphate (R01132, EC 2.4.2.8). Catalysed by hypoxanthine phosphoribosyltransferase: hpt (OXB14_008435).
dGMP => Deoxyguanosine. dGMP + H2O <=> Deoxyguanosine + Orthophosphate (R01968, EC 3.1.3.5). Catalysed by 5'/3'-nucleotidase: surE.
Guanine => GMP. GMP + Diphosphate <=> Guanine + 5-Phospho-alpha-D-ribose 1-diphosphate (R01229, EC 2.4.2.22, 2.4.2.8). Catalysed by hypoxanthine phosphoribosyltransferase: hpt; xanthine phosphoribosyltransferase: xpt (OXB14_010575).
UMP => Uridine. UMP + H2O <=> Uridine + Orthophosphate (R00963, EC 3.1.3.5). Catalysed by 5'/3'-nucleotidase: surE.
CMP => Cytidine. CMP + H2O <=> Cytidine + Orthophosphate (R00511, EC 3.1.3.5). Catalysed by 5'/3'-nucleotidase: surE.
Cytidine => Uridine. Cytidine + H2O <=> Uridine + Ammonia (R01878, EC 3.5.4.5). Catalysed by cytidine deaminase: cdd (OXB14_009705).
dUMP => Deoxyuridine. dUMP + H2O <=> Deoxyuridine + Orthophosphate (R02102, EC 3.1.3.5). Catalysed by 5'/3'-nucleotidase: surE.
dCMP => Deoxycytidine. dCMP + H2O <=> Deoxycytidine + Orthophosphate (R01664, EC 3.1.3.5). Catalysed by 5'/3'-nucleotidase: surE.
Deoxycytidine => Deoxyuridine. Deoxycytidine + H2O <=> Deoxyuridine + Ammonia (R02485, EC 3.5.4.5). Catalysed by cytidine deaminase: cdd.
dTMP => Thymidine. dTMP + H2O <=> Thymidine + Orthophosphate (R01569, EC 3.1.3.5). Catalysed by 5'/3'-nucleotidase: surE.
Xanthine => Xanthosine 5'-phosphate. Xanthosine 5'-phosphate + Diphosphate <=> Xanthine + 5-Phospho-alpha-D-ribose 1-diphosphate (R02142, EC 2.4.2.22, 2.4.2.8). Catalysed by hypoxanthine phosphoribosyltransferase: hpt; xanthine phosphoribosyltransferase: xpt.
Xanthosine 5'-phosphate => Xanthosine. Xanthosine 5'-phosphate + H2O <=> Xanthosine + Orthophosphate (R02719, EC 3.1.3.5). Catalysed by 5'/3'-nucleotidase: surE.
2'-Deoxyinosine 5'-phosphate => Deoxyinosine. 2'-Deoxyinosine 5'-phosphate + H2O <=> Deoxyinosine + Orthophosphate (R12958, EC 3.1.3.5). Catalysed by 5'/3'-nucleotidase: surE.
dAMP => Deoxyadenosine. dAMP + H2O <=> Deoxyadenosine + Orthophosphate (R02088, EC 3.1.3.5). Catalysed by 5'/3'-nucleotidase: surE.
